# Citrate cycle (TCA cycle) - Yersinia pestis PBM19
KEGG pathway ypw00020
Organism: Yersinia pestis PBM19 (Prokaryotes > Bacteria > Enterobacteria > Yersinia)
Genes are placed on KEGG's reference pathway by orthology. The organism may not use every step.
Class: Metabolism > Carbohydrate metabolism

The citrate cycle (TCA cycle, Krebs cycle) is an important aerobic pathway for the final steps of the oxidation of carbohydrates and fatty acids. The cycle starts with acetyl-CoA, the activated form of acetate, derived from glycolysis and pyruvate oxidation for carbohydrates and from beta oxidation of fatty acids. The two-carbon acetyl group in acetyl-CoA is transferred to the four-carbon compound of oxaloacetate to form the six-carbon compound of citrate. In a series of reactions two carbons in citrate are oxidized to CO2 and the reaction pathway supplies NADH for use in the oxidative phosphorylation and other metabolic processes. The pathway also supplies important precursor metabolites including 2-oxoglutarate. At the end of the cycle the remaining four-carbon part is transformed back to oxaloacetate. According to the genome sequence data, many organisms seem to lack genes for the full cycle, but contain genes for specific segments.

## Citrate cycle, first carbon oxidation, oxaloacetate => 2-oxoglutarate (module M00010, complete in this genome)
1) Oxaloacetate + Acetyl-CoA <=> Citrate. Citrate + CoA <=> Acetyl-CoA + H2O + Oxaloacetate (R00351, EC 2.3.3.1). Catalysed by citrate synthase: gltA (CH59_744).
2) Citrate <=> Isocitrate. Citrate <=> cis-Aconitate + H2O (R01325, EC 4.2.1.3). Catalysed by aconitate hydratase: acnA (CH59_3899); aconitate hydratase 2 / 2-methylisocitrate dehydratase: acnB (CH59_2633). Then: Isocitrate <=> cis-Aconitate + H2O (R01900, EC 4.2.1.3). Catalysed by aconitate hydratase: acnA; aconitate hydratase 2 / 2-methylisocitrate dehydratase: acnB. Alternatively: Citrate <=> Isocitrate (R01324, EC 4.2.1.3). Catalysed by aconitate hydratase: acnA; aconitate hydratase 2 / 2-methylisocitrate dehydratase: acnB.
3) Isocitrate => 2-Oxoglutarate. Isocitrate + NADP+ <=> Oxalosuccinate + NADPH + H+ (R01899, EC 1.1.1.42). Catalysed by isocitrate dehydrogenase: icd (CH59_196). Then: Oxalosuccinate <=> 2-Oxoglutarate + CO2 (R00268, EC 1.1.1.42). Catalysed by isocitrate dehydrogenase: icd. Alternatively: Isocitrate + NADP+ <=> 2-Oxoglutarate + CO2 + NADPH + H+ (R00267, EC 1.1.1.42). Catalysed by isocitrate dehydrogenase: icd.

## Pyruvate oxidation, pyruvate => acetyl-CoA (module M00307, complete in this genome)
1) Pyruvate + Thiamin diphosphate => 2-(alpha-Hydroxyethyl)thiamine diphosphate. Pyruvate + Thiamin diphosphate <=> 2-(alpha-Hydroxyethyl)thiamine diphosphate + CO2 (R00014, EC 1.2.4.1). Catalysed by pyruvate dehydrogenase E1 component: aceE (CH59_2629).
2) 2-(alpha-Hydroxyethyl)thiamine diphosphate + Enzyme N6-(lipoyl)lysine <=> [Dihydrolipoyllysine-residue acetyltransferase] S-acetyldihydrolipoyllysine + Thiamin diphosphate (R03270, EC 1.2.4.1). Catalysed by pyruvate dehydrogenase E1 component: aceE.
3) [Dihydrolipoyllysine-residue acetyltransferase] S-acetyldihydrolipoyllysine <=> Acetyl-CoA + Enzyme N6-(dihydrolipoyl)lysine. Acetyl-CoA + Enzyme N6-(dihydrolipoyl)lysine <=> CoA + [Dihydrolipoyllysine-residue acetyltransferase] S-acetyldihydrolipoyllysine (R02569, EC 2.3.1.12). Catalysed by pyruvate dehydrogenase E2 component (dihydrolipoyllysine-residue acetyltransferase): aceF (CH59_2630).
* Alternative to steps 1-3: Pyruvate => Acetyl-CoA. Pyruvate + CoA + NAD+ <=> Acetyl-CoA + CO2 + NADH + H+ (R00209, EC 1.2.1.104). Catalysed by pyruvate dehydrogenase E1 component: aceE; dihydrolipoyl dehydrogenase: CH59_1864, lpdA (CH59_2631); pyruvate dehydrogenase E2 component (dihydrolipoyllysine-residue acetyltransferase): aceF. Alternatively: 2 Reduced ferredoxin + Acetyl-CoA + CO2 + 2 H+ <=> 2 Oxidized ferredoxin + Pyruvate + CoA (R01196, EC 1.2.7.1). Catalysed by pyruvate-ferredoxin/flavodoxin oxidoreductase: nifJ (CH59_4164). Alternatively: Pyruvate + CoA + Oxidized flavodoxin <=> Acetyl-CoA + CO2 + Reduced flavodoxin (R10866, EC 1.2.8.1). Catalysed by pyruvate-ferredoxin/flavodoxin oxidoreductase: nifJ.
4) Enzyme N6-(dihydrolipoyl)lysine <=> Enzyme N6-(lipoyl)lysine. Enzyme N6-(dihydrolipoyl)lysine + NAD+ <=> Enzyme N6-(lipoyl)lysine + NADH + H+ (R07618, EC 1.8.1.4). Catalysed by dihydrolipoyl dehydrogenase: CH59_1864, lpdA.

## Citrate cycle (TCA cycle, Krebs cycle) (module M00009, partly present)
1) Acetyl-CoA + Oxaloacetate <=> Citrate. Reaction R00351 (gltA), as in step 1 of module M00010.
2) Citrate <=> Isocitrate. Reaction R01325 (acnA, acnB), as in step 2 of module M00010. Then: Reaction R01900 (acnA, acnB), as in step 2 of module M00010. Alternatively: Reaction R01324 (acnA, acnB), as in step 2 of module M00010.
3) Isocitrate => 2-Oxoglutarate. Reaction R01899 (icd), as in step 3 of module M00010. Then: Reaction R00268 (icd), as in step 3 of module M00010. Alternatively: Reaction R00267 (icd), as in step 3 of module M00010.
4) 2-Oxoglutarate + Enzyme N6-(lipoyl)lysine => [Dihydrolipoyllysine-residue succinyltransferase] S-succinyldihydrolipoyllysine. 2-Oxoglutarate + Thiamin diphosphate <=> 3-Carboxy-1-hydroxypropyl-ThPP + CO2 (R00621, EC 1.2.4.2). Catalysed by 2-oxoglutarate dehydrogenase E1 component: sucA (CH59_739). Then: 3-Carboxy-1-hydroxypropyl-ThPP + Enzyme N6-(lipoyl)lysine <=> [Dihydrolipoyllysine-residue succinyltransferase] S-succinyldihydrolipoyllysine + Thiamin diphosphate (R03316, EC 1.2.4.2). Catalysed by 2-oxoglutarate dehydrogenase E1 component: sucA. Alternatively: 2-Oxoglutarate + Enzyme N6-(lipoyl)lysine <=> [Dihydrolipoyllysine-residue succinyltransferase] S-succinyldihydrolipoyllysine + CO2 (R01700, EC 1.2.4.2). Catalysed by 2-oxoglutarate dehydrogenase E1 component: sucA.
5) [Dihydrolipoyllysine-residue succinyltransferase] S-succinyldihydrolipoyllysine <=> Succinyl-CoA + Enzyme N6-(dihydrolipoyl)lysine. Reaction R02570. No gene is listed for this step.
6) Enzyme N6-(dihydrolipoyl)lysine <=> Enzyme N6-(lipoyl)lysine. Reaction R07618 (CH59_1864, lpdA), as in step 4 of module M00307.
7) Succinyl-CoA <=> Succinate. ATP + Succinate + CoA <=> ADP + Orthophosphate + Succinyl-CoA (R00405, EC 6.2.1.5). Catalysed by succinyl-CoA synthetase alpha subunit: sucD (CH59_735); succinyl-CoA synthetase beta subunit: sucC (CH59_736).
8) Succinate <=> Fumarate. Quinone + Succinate <=> Hydroquinone + Fumarate (R02164, EC 1.3.5.1). Catalysed by succinate dehydrogenase flavoprotein subunit: sdhA (CH59_741); succinate dehydrogenase iron-sulfur subunit: sdhB (CH59_740); succinate dehydrogenase cytochrome b subunit: sdhC (CH59_743); succinate dehydrogenase membrane anchor subunit: sdhD (CH59_742); succinate dehydrogenase flavoprotein subunit: frdA (CH59_1502); succinate dehydrogenase iron-sulfur subunit: frdB (CH59_1503); succinate dehydrogenase subunit C: frdC (CH59_1504); succinate dehydrogenase subunit D: frdD (CH59_1505).
9) Fumarate <=> (S)-Malate. (S)-Malate <=> Fumarate + H2O (R01082, EC 4.2.1.2). Catalysed by fumarate hydratase, class I: fumA (CH59_2714); fumarate hydratase, class II: fumC (CH59_3853).
10) (S)-Malate <=> Oxaloacetate. (S)-Malate + NAD+ <=> Oxaloacetate + NADH + H+ (R00342, EC 1.1.1.37). Catalysed by malate dehydrogenase: mdh (CH59_2529).

## Further reactions
* Oxaloacetate => Phosphoenolpyruvate. ATP + Oxaloacetate <=> ADP + Phosphoenolpyruvate + CO2 (R00341, EC 4.1.1.49). Catalysed by phosphoenolpyruvate carboxykinase (ATP): pckA (CH59_2230).

## Modules complete in this genome
* Citrate cycle, first carbon oxidation, oxaloacetate => 2-oxoglutarate (M00010)
* Gluconeogenesis, oxaloacetate => fructose-6P (M00003)
* Pyruvate oxidation, pyruvate => acetyl-CoA (M00307)
